One subsystem of Path2Models BMID000000142739, a genome-scale metabolic model of Buchnera aphidicola subsp. Acyrthosiphon pisum (strain JF99): 14 reactions and 14 genes.
The model assigns no subsystems; reactions are grouped by the KEGG pathway of their KEGG reaction, so a group may be only a fragment of its pathway. Arrows are two-way because the pipeline did not curate directions.

1. ATP:acetate phosphotransferase, EC 2.7.2.1, 2.7.2.15
   acetyl phosphate(2-) + ADP ⇌ acetate + ATP  (intracellular)
   Genes: CWS_00915 or MetaCyc_BU175_MONOMER
   KEGG R00315

2. diphosphate:acetate phosphotransferase, EC 2.7.2.12
   acetyl phosphate(2-) + phosphate ⇌ diphosphate(3-) + acetate  (intracellular)
   Genes: CWS_00915
   KEGG R00320

3. acetyl-CoA:phosphate acetyltransferase, EC 2.3.1.8
   CoA + acetyl phosphate(2-) ⇌ acetyl-CoA(4-) + phosphate  (intracellular)
   Genes: MetaCyc_BU176_MONOMER
   KEGG R00230

4. acetyl-CoA:enzyme N6-(dihydrolipoyl)lysine S-acetyltransferase, EC 2.3.1.12
   dihydrolipoylprotein + acetyl-CoA(4-) ⇌ CoA + [Dihydrolipoyllysine-residue acetyltransferase] S-acetyldihydrolipoyllysine  (intracellular)
   Genes: CWS_01080 or CWS_01075 or CWS_01085
   KEGG R02569

5. R03270, EC 1.2.4.1
   H(+) + [Dihydrolipoyllysine-residue acetyltransferase] S-acetyldihydrolipoyllysine + Thiamine diphosphate ⇌ 2-Hydroxyethyl-ThPP + Enzyme N6-(lipoyl)lysine  (intracellular)
   Genes: CWS_01075 or CWS_01080 or CWS_01085
   KEGG R03270

6. pyruvate:thiamin diphosphate acetaldehydetransferase (decarboxylating), EC 1.2.4.1, 2.2.1.6, 4.1.1.1
   H(+) + H(+) + pyruvate + Thiamine diphosphate ⇌ CO(2) + 2-Hydroxyethyl-ThPP  (intracellular)
   Genes: CWS_01075 or CWS_01190 or CWS_01195 or CWS_01080 or CWS_01085
   KEGG R00014

7. pyruvate:ferredoxin 2-oxidoreductase (CoA-acetylating), EC 1.2.7.-, 1.2.7.1
   H(+) + CO(2) + reduced ferredoxin + acetyl-CoA(4-) ⇌ CoA + oxidized ferredoxin + pyruvate  (intracellular)
   Genes: CWS_01075 or CWS_01080 or CWS_01085
   KEGG R01196

8. ATP:pyruvate 2-O-phosphotransferase, EC 2.7.1.40
   pyruvate + ATP ⇌ H(+) + ADP + phosphoenolpyruvate  (intracellular)
   Genes: CWS_01660 or MetaCyc_BU319_MONOMER
   KEGG R00200

9. NTP:pyruvate O2-phosphotransferase, EC 2.7.1.40
   pyruvate + ribonucleoside triphosphate ⇌ ribonucleoside diphosphate + phosphoenolpyruvate  (intracellular)
   Genes: CWS_01660
   KEGG R02320

10. ATP:pyruvate,water phosphotransferase, EC 2.7.9.2
   H2O + pyruvate + ATP ⇌ 2 H(+) + AMP + phosphoenolpyruvate + phosphate  (intracellular)
   Genes: CWS_01660
   KEGG R00199

11. Acetyl-CoA:formate C-acetyltransferase, EC 1.97.1.4, 2.3.1.54
   CoA + pyruvate ⇌ acetyl-CoA(4-) + formate  (intracellular)
   Genes: CWS_01075 or CWS_01080 or CWS_01085
   KEGG R00212

12. acetyl-CoA:3-methyl-2-oxobutanoate C-acetyltransferase (thioester-hydrolysing, carboxymethyl-forming), EC 2.3.3.13, 4.1.3.12
   H2O + acetyl-CoA(4-) + 3-methyl-2-oxobutanoate ⇌ H(+) + CoA + (2S)-2-isopropylmalate(2-)  (intracellular)
   Genes: MetaCyc_BUPL04_MONOMER
   KEGG R01213

13. enzyme N6-(dihydrolipoyl)lysine:NAD+ oxidoreductase, EC 1.8.1.4
   H(+) + NADH(2-) + Enzyme N6-(lipoyl)lysine ⇌ dihydrolipoylprotein + NAD(+)  (intracellular)
   Genes: CWS_01085 or CWS_01570 or CWS_01575 or CWS_01075 or CWS_01080
   KEGG R07618

14. (R)-S-Lactoylglutathione hydrolase, EC 3.1.2.6
   H(+) + (R)-lactate + glutathione ⇌ (R)-S-lactoylglutathionate(1-) + H2O  (intracellular)
   Genes: MetaCyc_BU246_MONOMER
   KEGG R01736

Genes: CWS_01075, CWS_01190, CWS_01195, CWS_01080, CWS_01085, CWS_01660, MetaCyc_BU319_MONOMER, CWS_01570, CWS_01575, CWS_00915, MetaCyc_BU175_MONOMER, MetaCyc_BU176_MONOMER, MetaCyc_BUPL04_MONOMER, MetaCyc_BU246_MONOMER

Subsystem: Pyruvate metabolism